Methionine and cysteine metabolism in Homo sapiens
Subsystem of reconC (resendislab/Modeling_Heterogeneity_Cancer_Metabolism_MICOM), a genome-scale metabolic model of Homo sapiens. It holds 3 reactions and 2 genes.

1. Glutathione:cystine oxidoreductase, EC 1.8.4.4
   L-cystine + 2 glutathionate(1-) <-> 2 L-cysteine + glutathione disulfide(2-)  (cytoplasm)
   Evidence: PMID 15189131, 932033
   Note: reaction according to KEGG MM

2. NADPH:CoA-glutathione oxidoreductase EC:1.8.1.9
   NADP(3-) + 2 L-cysteine <-> H+ + NADPH(4-) + L-cystine  (cytoplasm)
   Genes: TXNRD1 [HGNC:12437] or TXNRD2 [HGNC:18155]
   Evidence: PMID 18042542

3. Formation of sulfocysteine
   3 H+ + sulfate + L-cysteine <-> S-sulfo-L-cysteine + H2O  (cytoplasm)
   Evidence: PMID 2621485
   Note: non-enzymatic reaction. Sulfocysteine is excreted in the urine.One proton added for elemental balancing.

Genes: TXNRD1, TXNRD2